AGORA2 Salmonella enterica subsp enterica serovar Enteritidis str 485549 17: Galactose metabolism
Organism: Salmonella enterica subsp enterica serovar Enteritidis str 485549 17
9 reactions and 10 genes.

1. galactonate dehydratase (GALCTND), EC 4.2.1.6
   D-Galactonate → 2-Dehydro-3-deoxy-D-galactonate + H2O  (cytosol)
   Genes: SEEE4917_RS25125

2. 2-dehydro-3-deoxygalactonokinase (DDGALK), EC 2.7.1.58
   2-Dehydro-3-deoxy-D-galactonate + ATP → 2-Dehydro-3-deoxy-D-galactonate 6-phosphate + ADP + H+  (cytosol)
   Genes: SEEE4917_RS25115

3. 2-dehydro-3-deoxy-6-phosphogalactonate aldolase (DDPGALA), EC 4.1.2.21
   2-Dehydro-3-deoxy-D-galactonate 6-phosphate ⇌ Glyceraldehyde 3-phosphate + Pyruvate  (cytosol)
   Genes: SEEE4917_RS25120

4. Galactokinase (GALK), EC 2.7.1.6
   ATP + D-Galactose → ADP + D-galactopyranose 1-phosphate + H+  (cytosol)
   Genes: SEEE4917_RS39660

5. Galactose-1-Phosphate Uridylyltransferase (GALT), EC 2.7.7.10, 2.7.7.64
   D-galactopyranose 1-phosphate + H+ + UTP ⇌ Diphosphate + UDP-D-galactose(2-)  (cytosol)
   Genes: SEEE4917_RS39665

6. UDPglucose 4-Epimerase (UDPG4E), EC 5.1.3.2
   UDPglucose ⇌ UDP-D-galactose(2-)  (cytosol)
   Genes: SEEE4917_RS39670 or SEEE4917_RS38585

7. UDPglucose-Hexose-1-Phosphate Uridylyltransferase (UGLT), EC 2.7.7.12
   D-galactopyranose 1-phosphate + UDPglucose ⇌ D-Glucose 1-phosphate + UDP-D-galactose(2-)  (cytosol)

8. UTP-Glucose-1-Phosphate Uridylyltransferase (GALU), EC 2.7.7.9
   D-Glucose 1-phosphate + H+ + UTP ⇌ Diphosphate + UDPglucose  (cytosol)
   Genes: SEEE4917_RS33865 or SEEE4917_RS38630

9. Galactitol-1-phosphate dehydrogenase (GLTPD), EC 1.1.1.251
   Galactitol 1-phosphate + NAD+ ⇌ H+ + NADH + D-Tagatose 6-phosphate  (cytosol)
   Genes: SEEE4917_RS26460